One subsystem of AGORA2 Cutibacterium acnes HL027PA1, a genome-scale metabolic model of Cutibacterium acnes HL027PA1, version 2.01: 463 reactions and 117 genes (part 3 of 3).

301. beta-glucuronidase reaction product export Metronidazole
   Metronidazole [cytosol] -> Metronidazole [extracellular space]

302. Nicotinic acid transport by proton symport reversible
   H+ [cytosol] + Nicotinate [cytosol] <-> H+ [extracellular space] + Nicotinate [extracellular space]

303. Sodium Proton Antiporter (H:Na Is 1:1)
   H+ [extracellular space] + Sodium [cytosol] <-> H+ [cytosol] + Sodium [extracellular space]
   Genes: HMPREF9609_RS03395
   MetaNetX MNXR101803

304. Transport of Ammonium ion, EC 3.2.1.18
   Ammonium [extracellular space] <-> Ammonium [cytosol]
   MetaNetX MNXR82602

305. nitrate transport in via proton symport
   H+ [extracellular space] + Nitrate [extracellular space] -> H+ [cytosol] + Nitrate [cytosol]
   Genes: HMPREF9609_RS0111790
   MetaNetX MNXR3846

306. nitrate transport in via nitrite antiport
   Nitrite [cytosol] + Nitrate [extracellular space] -> Nitrite [extracellular space] + Nitrate [cytosol]
   Genes: 765111.3.2000_11.peg

307. transport of D-Glucuronate Nisoldipine (M5) Glucuronide
   Nisoldipine (M5) Glucuronide [extracellular space] -> Nisoldipine (M5) Glucuronide [cytosol]
   Genes: 765111.3.1459_58.peg

308. beta-glucuronidase reaction product export Nisoldipine (M5)
   Nisoldipine (M5) [cytosol] -> Nisoldipine (M5) [extracellular space]

309. transport of D-Glucuronate Norverapamil Glucuronide
   Norverapamil Glucuronide [extracellular space] -> Norverapamil Glucuronide [cytosol]
   Genes: 765111.3.1459_58.peg

310. beta-glucuronidase reaction product export Norverapamil
   Norverapamil [cytosol] -> Norverapamil [extracellular space]

311. transport of D-Glucuronate N-Hydroxylated Phenacetin Glucuronide
   N-Hydroxylated Phenacetin Glucuronide [extracellular space] -> N-Hydroxylated Phenacetin Glucuronide [cytosol]
   Genes: 765111.3.1459_58.peg

312. beta-glucuronidase reaction product export N-Hydroxylated Phenacetin
   N-Hydroxylated Phenacetin [cytosol] -> N-Hydroxylated Phenacetin [extracellular space]

313. O2 transport in via diffusion
   O2 [extracellular space] -> O2 [cytosol]

314. transport of D-Glucuronate O-Desmethylepigalantamine Glucuronide
   O-Desmethylepigalantamine Glucuronide [extracellular space] -> O-Desmethylepigalantamine Glucuronide [cytosol]
   Genes: 765111.3.1459_58.peg

315. beta-glucuronidase reaction product export O-Desmethylepigalantamine
   O-Desmethylepigalantamine [cytosol] -> O-Desmethylepigalantamine [extracellular space]

316. transport of D-Glucuronate O-Desmethylgalantamine Glucuronide
   O-Desmethylgalantamine Glucuronide [extracellular space] -> O-Desmethylgalantamine Glucuronide [cytosol]
   Genes: 765111.3.1459_58.peg

317. beta-glucuronidase reaction product export O-Desmethylgalantamine
   O-Desmethylgalantamine [cytosol] -> O-Desmethylgalantamine [extracellular space]

318. transport of D-Glucuronate Etravarine Monohydroxylated Glucuronide (M7)
   Etravarine Monohydroxylated Glucuronide (M7) [extracellular space] -> Etravarine Monohydroxylated Glucuronide (M7) [cytosol]
   Genes: 765111.3.1459_58.peg

319. beta-glucuronidase reaction product export Etravarine Monohydroxylated (M1  M2  M3)
   Etravarine Monohydroxylated (M1, M2, M3) [cytosol] -> Etravarine Monohydroxylated (M1, M2, M3) [extracellular space]

320. transport of D-Glucuronate Phenobarbital O-Glucuronide
   Phenobarbital O-Glucuronide [extracellular space] -> Phenobarbital O-Glucuronide [cytosol]
   Genes: 765111.3.1459_58.peg

321. beta-glucuronidase reaction product export P-Hydroxyphenobarbital
   P-Hydroxyphenobarbital [cytosol] -> P-Hydroxyphenobarbital [extracellular space]

322. Oxalate secretion by diffusion
   oxalate(2-) [cytosol] -> oxalate(2-) [extracellular space]

323. Lead (Pb+2) ABC transporter
   ATP [cytosol] + H2O [cytosol] + Lead [cytosol] -> ADP [cytosol] + H+ [cytosol] + Lead [extracellular space] + phosphate [cytosol]
   Genes: HMPREF9609_RS08470 or HMPREF9609_RS01745
   MetaNetX MNXR94339

324. L-phenylalanine reversible transport via proton symport
   H+ [extracellular space] + L-phenylalanine [extracellular space] <-> H+ [cytosol] + L-phenylalanine [cytosol]
   Genes: 765111.3.1160_17.peg or 765111.3.366_17.peg
   MetaNetX MNXR29122

325. transport of D-Glucuronate 3-(3-hydroxyphenyl)propionate glucuronide
   3-(3-Hydroxyphenyl)Propionate Glucuronide [extracellular space] -> 3-(3-Hydroxyphenyl)Propionate Glucuronide [cytosol]
   Genes: 765111.3.1459_58.peg

326. beta-glucuronidase reaction product export 3-(3-hydroxyphenyl)propionate
   p-hydroxyphenylpropionic acid [cytosol] -> p-hydroxyphenylpropionic acid [extracellular space]

327. transport of D-Glucuronate Phenacetin Glucuronide
   Phenacetin Glucuronide [extracellular space] -> Phenacetin Glucuronide [cytosol]
   Genes: 765111.3.1459_58.peg

328. pimelate transport via diffusion, reversible
   Pimelate [extracellular space] <-> Pimelate [cytosol]

329. phosphate transport via ABC system, EC 3.6.3.27
   ATP [cytosol] + H2O [cytosol] + phosphate [extracellular space] -> ADP [cytosol] + H+ [cytosol] + 2 phosphate [cytosol]
   Genes: HMPREF9609_RS02890 and HMPREF9609_RS02905 and HMPREF9609_RS02895 and HMPREF9609_RS02900
   MetaNetX MNXR4293

330. Transport of Orthophosphate, EC 3.2.1.18
   H+ [extracellular space] + phosphate [extracellular space] <-> H+ [cytosol] + phosphate [cytosol]
   Genes: HMPREF9609_RS09670
   MetaNetX MNXR4295

331. Pantothenate sodium symporter
   Sodium [extracellular space] + (R)-Pantothenate [extracellular space] -> Sodium [cytosol] + (R)-Pantothenate [cytosol]
   MetaNetX MNXR103054

332. Propionate transport via proton symport reversible
   H+ [cytosol] + Propionate [cytosol] <-> H+ [extracellular space] + Propionate [extracellular space]

333. Diphosphate exporter
   Diphosphate [cytosol] -> Diphosphate [extracellular space]
   Genes: HMPREF9609_RS09670

334. transport of D-Glucuronate Probenecid Acyl Beta-D-Glucuronide
   Probenecid Acyl Beta-D-Glucuronide [extracellular space] -> Probenecid Acyl Beta-D-Glucuronide [cytosol]
   Genes: 765111.3.1459_58.peg

335. beta-glucuronidase reaction product export Probenecid
   Probenecid [cytosol] -> Probenecid [extracellular space]

336. transport of D-Glucuronate Prontosil Glucuronide
   Prontosil Glucuronide [extracellular space] -> Prontosil Glucuronide [cytosol]
   Genes: 765111.3.1459_58.peg

337. beta-glucuronidase reaction product export Prontosil
   Prontosil [cytosol] -> Prontosil [extracellular space]

338. transport of D-Glucuronate Propranolol Glucuronide
   Propranolol Glucuronide [extracellular space] -> Propranolol Glucuronide [cytosol]
   Genes: 765111.3.1459_58.peg

339. beta-glucuronidase reaction product export Propranolol
   Propranolol [cytosol] -> Propranolol [extracellular space]

340. L-proline transport via ABC system
   ATP [cytosol] + H2O [cytosol] + L-proline [extracellular space] -> ADP [cytosol] + H+ [cytosol] + phosphate [cytosol] + L-proline [cytosol]
   Genes: (HMPREF9609_RS02600 or HMPREF9609_RS00675) or HMPREF9609_RS02615
   MetaNetX MNXR4453

341. transport of D-Glucuronate Paroxetine Mii Glucuronide
   Paroxetine Mii Glucuronide [extracellular space] -> Paroxetine Mii Glucuronide [cytosol]
   Genes: 765111.3.1459_58.peg

342. beta-glucuronidase reaction product export Paroxetine Mii
   Paroxetine Mii [cytosol] -> Paroxetine Mii [extracellular space]

343. transport of D-Glucuronate Paroxetine Mi Glucuronide
   Paroxetine Mi Glucuronide [extracellular space] -> Paroxetine Mi Glucuronide [cytosol]
   Genes: 765111.3.1459_58.peg

344. beta-glucuronidase reaction product export Paroxetine Mi
   Paroxetine Mi [cytosol] -> Paroxetine Mi [extracellular space]

345. transport of D-Glucuronate pitavastatin-glucuronide
   pitavastatin-glucuronide [extracellular space] -> pitavastatin-glucuronide [cytosol]
   Genes: 765111.3.1459_58.peg

346. beta-glucuronidase reaction product export pitavastatin
   pitavastatin [cytosol] -> pitavastatin [extracellular space]

347. transport of D-Glucuronate pravastatin glucuronide
   pravastatin glucuronide [extracellular space] -> pravastatin glucuronide [cytosol]
   Genes: 765111.3.1459_58.peg

348. beta-glucuronidase reaction product export pravastatin
   pravastatin [cytosol] -> pravastatin [extracellular space]

349. Pyridoxine transport via ECF transporter
   ATP [cytosol] + H2O [cytosol] + Pyridoxine [extracellular space] -> ADP [cytosol] + H+ [cytosol] + phosphate [cytosol] + Pyridoxine [cytosol]

350. transport of D-Glucuronate Lactam N-Glucuronide Of R406
   Lactam N-Glucuronide Of R406 [extracellular space] -> Lactam N-Glucuronide Of R406 [cytosol]
   Genes: 765111.3.1459_58.peg

351. beta-glucuronidase reaction product export R406
   R406 [cytosol] -> R406 [extracellular space]

352. transport of D-Glucuronate Glucuronide R529
   Glucuronide R529 [extracellular space] -> Glucuronide R529 [cytosol]
   Genes: 765111.3.1459_58.peg

353. beta-glucuronidase reaction product export R529
   R529 [cytosol] -> R529 [extracellular space]

354. Transport of regorafenib-glucuronide
   regorafenib-N-ß-glucuronide [extracellular space] -> regorafenib-N-ß-glucuronide [cytosol]
   Genes: 765111.3.1459_58.peg

355. beta-glucuronidase reaction product export regorafenib
   Regorafenib [cytosol] -> Regorafenib [extracellular space]

356. transport of D-Glucuronate Repaglinide Acyl-Beta-D-Glucuronide
   Repaglinide Acyl-Beta-D-Glucuronide [extracellular space] -> Repaglinide Acyl-Beta-D-Glucuronide [cytosol]
   Genes: 765111.3.1459_58.peg

357. beta-glucuronidase reaction product export Repaglinide
   Repaglinide [cytosol] -> Repaglinide [extracellular space]

358. transport of D-Glucuronate SKF 104557 Carbamyl Glucuronide
   SKF 104557 Carbamyl Glucuronide [extracellular space] -> SKF 104557 Carbamyl Glucuronide [cytosol]
   Genes: 765111.3.1459_58.peg

359. beta-glucuronidase reaction product export SKF 104557  (N-Despropyl Ropinirole)
   SKF 104557 (N-Despropyl Ropinirole) [cytosol] -> SKF 104557 (N-Despropyl Ropinirole) [extracellular space]

360. transport of D-Glucuronate SKF 96990 Glucuronide
   SKF 96990 Glucuronide [extracellular space] -> SKF 96990 Glucuronide [cytosol]
   Genes: 765111.3.1459_58.peg

361. beta-glucuronidase reaction product export SKF 96990
   SKF 96990 [cytosol] -> SKF 96990 [extracellular space]

362. transport of D-Glucuronate SKF 89124 Glucuronide
   SKF 89124 Glucuronide [extracellular space] -> SKF 89124 Glucuronide [cytosol]
   Genes: 765111.3.1459_58.peg

363. beta-glucuronidase reaction product export Hydroxy Ropinirole
   Hydroxy Ropinirole [cytosol] -> Hydroxy Ropinirole [extracellular space]

364. transport of D-Glucuronate rosuvastatin-glucuronide
   rosuvastatin-glucuronide [extracellular space] -> rosuvastatin-glucuronide [cytosol]
   Genes: 765111.3.1459_58.peg

365. beta-glucuronidase reaction product export rosuvastatin
   rosuvastatin [cytosol] -> rosuvastatin [extracellular space]

366. transport of D-Glucuronate R-6-Hydroxywarfarin Glucuronate
   R-6-Hydroxywarfarin Glucuronate [extracellular space] -> R-6-Hydroxywarfarin Glucuronate [cytosol]
   Genes: 765111.3.1459_58.peg

367. beta-glucuronidase reaction product export R-6-Hydroxywarfarin
   R-6-Hydroxywarfarin [cytosol] -> R-6-Hydroxywarfarin [extracellular space]

368. transport of D-Glucuronate R-7-Hydroxy Warfarin Glucuronate
   R-7-Hydroxy Warfarin Glucuronate [extracellular space] -> R-7-Hydroxy Warfarin Glucuronate [cytosol]
   Genes: 765111.3.1459_58.peg

369. beta-glucuronidase reaction product export R-7-Hydroxywarfarin
   R-7-Hydroxywarfarin [cytosol] -> R-7-Hydroxywarfarin [extracellular space]

370. transport of D-Glucuronate R-8-Hydroxywarfarin Glucuronate
   R-8-Hydroxywarfarin Glucuronate [extracellular space] -> R-8-Hydroxywarfarin Glucuronate [cytosol]
   Genes: 765111.3.1459_58.peg

371. beta-glucuronidase reaction product export R-8-Hydroxywarfarin
   R-8-Hydroxywarfarin [cytosol] -> R-8-Hydroxywarfarin [extracellular space]

372. salicin transport via PEP:Pyr PTS
   Phosphoenolpyruvate [cytosol] + Salicin [extracellular space] -> Pyruvate [cytosol] + Salicin 6-phosphate [cytosol]
   Genes: HMPREF9609_RS05810 and HMPREF9609_RS05810 and HMPREF9609_RS02840 and HMPREF9609_RS05810 and unknown gene
   MetaNetX MNXR55898

373. D sorbitol transport via PEPPyr PTS
   Phosphoenolpyruvate [cytosol] + D-glucitol [extracellular space] -> Pyruvate [cytosol] + D-Sorbitol 6-phosphate [cytosol]
   Genes: (HMPREF9609_RS02820 or HMPREF9609_RS00635) and HMPREF9609_RS00640 and unknown gene and HMPREF9609_RS00645 and HMPREF9609_RS02840
   MetaNetX MNXR4785

374. beta-glucuronidase reaction product export Sb-611855 (Intermediate Of M3)
   Sb-611855 (Intermediate Of M3) [cytosol] -> Sb-611855 (Intermediate Of M3) [extracellular space]

375. beta-glucuronidase reaction product export Sb_Y (Intermediate Of M4)
   Sb_Y (Intermediate Of M4) [cytosol] -> Sb_Y (Intermediate Of M4) [extracellular space]

376. transport of D-Glucuronate SCH 488128
   SCH 488128 [extracellular space] -> SCH 488128 [cytosol]
   Genes: 765111.3.1459_58.peg

377. transport of D-Glucuronate SCH 57871 Glucuronide
   SCH 57871 Glucuronide [extracellular space] -> SCH 57871 Glucuronide [cytosol]
   Genes: 765111.3.1459_58.peg

378. beta-glucuronidase reaction product export SCH 57871
   SCH 57871 [cytosol] -> SCH 57871 [extracellular space]

379. transport of D-Glucuronate Nw 1689 Acyl Glucuronide
   Nw 1689 Acyl Glucuronide [extracellular space] -> Nw 1689 Acyl Glucuronide [cytosol]
   Genes: 765111.3.1459_58.peg

380. beta-glucuronidase reaction product export Nw 1689 (N-Dealkylated Safinamide)
   Nw 1689 (N-Dealkylated Safinamide) [cytosol] -> Nw 1689 (N-Dealkylated Safinamide) [extracellular space]

381. transport of D-Glucuronate Sulfathiazole Glucuronide
   Sulfathiazole Glucuronide [extracellular space] -> Sulfathiazole Glucuronide [cytosol]
   Genes: 765111.3.1459_58.peg

382. beta-glucuronidase reaction product export Sulfathiazole
   Sulfathiazole [cytosol] -> Sulfathiazole [extracellular space]

383. transport of D-Glucuronate simvastatin-acyl-glucuronide
   simvastatin-acyl-glucuronide [extracellular space] -> simvastatin-acyl-glucuronide [cytosol]
   Genes: 765111.3.1459_58.peg

384. transport of D-Glucuronate 2-Sulfamoylacetylphenol Glucuronide
   2-Sulfamoylacetylphenol Glucuronide [extracellular space] -> 2-Sulfamoylacetylphenol Glucuronide [cytosol]
   Genes: 765111.3.1459_58.peg

385. beta-glucuronidase reaction product export 2-Sulfamoylacetylphenol
   2-Sulfamoylacetylphenol [cytosol] -> 2-Sulfamoylacetylphenol [extracellular space]

386. beta-glucuronidase reaction product export simvastatin dihydroxy acid form
   simvastatin dihydroxy acid form [cytosol] -> simvastatin dihydroxy acid form [extracellular space]

387. transport of D-Glucuronate SN38 glucuronide
   SN38 glucuronide [extracellular space] -> SN38 glucuronide [cytosol]
   Genes: 765111.3.1459_58.peg

388. beta-glucuronidase reaction product export SN-38 (active metabolite of irinotecan)
   SN-38 [cytosol] -> SN-38 [extracellular space]

389. sulfate transport in via proton symport
   H+ [extracellular space] + sulfate [extracellular space] <-> H+ [cytosol] + sulfate [cytosol]
   MetaNetX MNXR4870

390. spermidine transport via ABC system, EC 3.6.3.31
   ATP [cytosol] + H2O [cytosol] + Spermidine [extracellular space] -> ADP [cytosol] + H+ [cytosol] + phosphate [cytosol] + Spermidine [cytosol]
   MetaNetX MNXR29075

391. transport of D-Glucuronate Sulfinpyrazone Glucuronide
   Sulfinpyrazone Glucuronide [extracellular space] -> Sulfinpyrazone Glucuronide [cytosol]
   Genes: 765111.3.1459_58.peg

392. transport of D-Glucuronate Sulfinpyrazone Sulfone Glucuronide
   Sulfinpyrazone Sulfone Glucuronide [extracellular space] -> Sulfinpyrazone Sulfone Glucuronide [cytosol]
   Genes: 765111.3.1459_58.peg

393. beta-glucuronidase reaction product export Sulfinpyrazone Sulfone
   Sulfinpyrazone Sulfone [cytosol] -> Sulfinpyrazone Sulfone [extracellular space]

394. beta-glucuronidase reaction product export Sulfinpyrazone
   Sulfinpyrazone [cytosol] -> Sulfinpyrazone [extracellular space]

395. transport of D-Glucuronate Sitagliptin M3 (Ether Glucuronide Conjugate Of A Hydroxylated Derivative)
   Sitagliptin M3 (Ether Glucuronide Conjugate Of A Hydroxylated Derivative) [extracellular space] -> Sitagliptin M3 (Ether Glucuronide Conjugate Of A Hydroxylated Derivative) [cytosol]
   Genes: 765111.3.1459_58.peg

396. transport of D-Glucuronate Sitagliptin M4 (N-Carbomyl Glucuronide Conjugate)
   Sitagliptin M4 (N-Carbomyl Glucuronide Conjugate) [extracellular space] -> Sitagliptin M4 (N-Carbomyl Glucuronide Conjugate) [cytosol]
   Genes: 765111.3.1459_58.peg

397. beta-glucuronidase reaction product export Sitagliptin
   Sitagliptin [cytosol] -> Sitagliptin [extracellular space]

398. succinate transport via proton symport
   H+ [extracellular space] + Succinate [extracellular space] <-> H+ [cytosol] + Succinate [cytosol]
   MetaNetX MNXR4949

399. sucrose transport via PEP:Pyr PTS, EC 2.7.1.69
   Phosphoenolpyruvate [cytosol] + Sucrose [extracellular space] -> Pyruvate [cytosol] + Sucrose 6-phosphate [cytosol]
   Genes: unknown genes and HMPREF9609_RS02840 and unknown gene
   MetaNetX MNXR4963

400. transport of D-Glucuronate S-4-Hydroxywarfarin Glucuronate
   S-4-Hydroxywarfarin Glucuronate [extracellular space] -> S-4-Hydroxywarfarin Glucuronate [cytosol]
   Genes: 765111.3.1459_58.peg

401. beta-glucuronidase reaction product export S-4-Hydroxywarfarin
   S-4-Hydroxywarfarin [cytosol] -> S-4-Hydroxywarfarin [extracellular space]

402. transport of D-Glucuronate S-6-Hydroxywarfarin Glucuronate
   S-6-Hydroxywarfarin Glucuronate [extracellular space] -> S-6-Hydroxywarfarin Glucuronate [cytosol]
   Genes: 765111.3.1459_58.peg

403. beta-glucuronidase reaction product export S-6-Hydroxywarfarin
   S-6-Hydroxywarfarin [cytosol] -> S-6-Hydroxywarfarin [extracellular space]

404. transport of D-Glucuronate N-(2-Methyl-3-Chlorophenyl)-Anthranilic Acid
   N-(2-Methyl-3-Chlorophenyl)-Anthranilic Acid [extracellular space] -> N-(2-Methyl-3-Chlorophenyl)-Anthranilic Acid [cytosol]
   Genes: 765111.3.1459_58.peg

405. transport of D-Glucuronate Troglitazone Glucuronide
   Troglitazone Glucuronide [extracellular space] -> Troglitazone Glucuronide [cytosol]
   Genes: 765111.3.1459_58.peg

406. beta-glucuronidase reaction product export Troglitazone
   Troglitazone [cytosol] -> Troglitazone [extracellular space]

407. Thiamine Transport in via Proton Antiport
   H+ [cytosol] + Thiamin [extracellular space] <-> H+ [extracellular space] + Thiamin [cytosol]
   Genes: HMPREF9609_RS08310
   MetaNetX MNXR104829

408. beta-glucuronidase reaction product export thiomethyl-sulphoxide-conjugate-acetaminophen
   thiomethyl-sulphoxide-conjugate-acetaminophen [cytosol] -> thiomethyl-sulphoxide-conjugate-acetaminophen [extracellular space]

409. beta-glucuronidase reaction product export Tolfenamic Acid 1A
   Tolfenamic Acid 1A [cytosol] -> Tolfenamic Acid 1A [extracellular space]

410. beta-glucuronidase reaction product export Tolfenamic Acid 1B
   Tolfenamic Acid 1B [cytosol] -> Tolfenamic Acid 1B [extracellular space]

411. beta-glucuronidase reaction product export Tolfenamic Acid 1X
   Tolfenamic Acid 1X [cytosol] -> Tolfenamic Acid 1X [extracellular space]

412. beta-glucuronidase reaction product export Tolfenamic Acid 2A
   Tolfenamic Acid 2A [cytosol] -> Tolfenamic Acid 2A [extracellular space]

413. beta-glucuronidase reaction product export Tolfenamic Acid 2
   Tolfenamic Acid 2 [cytosol] -> Tolfenamic Acid 2 [extracellular space]

414. beta-glucuronidase reaction product export Tolfenamic Acid 3
   Tolfenamic Acid 3 [cytosol] -> Tolfenamic Acid 3 [extracellular space]

415. beta-glucuronidase reaction product export Tolfenamic Acid 4
   Tolfenamic Acid 4 [cytosol] -> Tolfenamic Acid 4 [extracellular space]

416. transport of D-Glucuronate N-(2-Hydroxymethyl-3-Chlorophenyl)-Anthranilic Acid
   N-(2-Hydroxymethyl-3-Chlorophenyl)-Anthranilic Acid [extracellular space] -> N-(2-Hydroxymethyl-3-Chlorophenyl)-Anthranilic Acid [cytosol]
   Genes: 765111.3.1459_58.peg

417. transport of D-Glucuronate N-(2-Hydroxymethyl-3-Chloro-4-Hydroxyphenyl)-Anthranilic Acid
   N-(2-Hydroxymethyl-3-Chloro-4-Hydroxyphenyl)-Anthranilic Acid [extracellular space] -> N-(2-Hydroxymethyl-3-Chloro-4-Hydroxyphenyl)-Anthranilic Acid [cytosol]
   Genes: 765111.3.1459_58.peg

418. transport of D-Glucuronate N-(2-Formyl-3-Chlorophenyl) Anthranilic Acid
   N-(2-Formyl-3-Chlorophenyl) Anthranilic Acid [extracellular space] -> N-(2-Formyl-3-Chlorophenyl) Anthranilic Acid [cytosol]
   Genes: 765111.3.1459_58.peg

419. transport of D-Glucuronate Tolfenamic Acid M4A
   Tolfenamic Acid M4A [extracellular space] -> Tolfenamic Acid M4A [cytosol]
   Genes: 765111.3.1459_58.peg

420. transport of D-Glucuronate N-(2-Methyl-3- Chloro-4-Hydroxyphenyl)-Anthranilic Acid
   N-(2-Methyl-3- Chloro-4-Hydroxyphenyl)-Anthranilic Acid [extracellular space] -> N-(2-Methyl-3- Chloro-4-Hydroxyphenyl)-Anthranilic Acid [cytosol]
   Genes: 765111.3.1459_58.peg

421. transport of D-Glucuronate Tolfenamic Acid M5A
   Tolfenamic Acid M5A [extracellular space] -> Tolfenamic Acid M5A [cytosol]
   Genes: 765111.3.1459_58.peg

422. transport of D-Glucuronate Tolfenamic Acid M5B
   Tolfenamic Acid M5B [extracellular space] -> Tolfenamic Acid M5B [cytosol]
   Genes: 765111.3.1459_58.peg

423. transport of D-Glucuronate N-(2-Carboxy-3-Chlorophenyl)-Anthranilic Acid
   N-(2-Carboxy-3-Chlorophenyl)-Anthranilic Acid [extracellular space] -> N-(2-Carboxy-3-Chlorophenyl)-Anthranilic Acid [cytosol]
   Genes: 765111.3.1459_58.peg

424. transport of D-Glucuronate N-(2-Methyl-3-Chloro-4-Metoxyphenyl)-Anthranilic Acid
   N-(2-Methyl-3-Chloro-4-Metoxyphenyl)-Anthranilic Acid [extracellular space] -> N-(2-Methyl-3-Chloro-4-Metoxyphenyl)-Anthranilic Acid [cytosol]
   Genes: 765111.3.1459_58.peg

425. beta-glucuronidase reaction product export Tolfenamic Acid
   Tolfenamic Acid [cytosol] -> Tolfenamic Acid [extracellular space]

426. transport of D-Glucuronate Telmisartan Glucuronide
   Telmisartan Glucuronide [extracellular space] -> Telmisartan Glucuronide [cytosol]
   Genes: 765111.3.1459_58.peg

427. beta-glucuronidase reaction product export Telmisartan
   Telmisartan [cytosol] -> Telmisartan [extracellular space]

428. beta-glucuronidase reaction product export thiomethyl-conjugate-acetaminophen
   thiomethyl-conjugate-acetaminophen [cytosol] -> thiomethyl-conjugate-acetaminophen [extracellular space]

429. transport of D-Glucuronate Tolcapone N-Acetyl Amino Glucuronide
   Tolcapone N-Acetyl Amino Glucuronide [extracellular space] -> Tolcapone N-Acetyl Amino Glucuronide [cytosol]
   Genes: 765111.3.1459_58.peg

430. beta-glucuronidase reaction product export Tolcapone N-Acetyl Amino Metabolite
   Tolcapone N-Acetyl Amino Metabolite [cytosol] -> Tolcapone N-Acetyl Amino Metabolite [extracellular space]

431. transport of D-Glucuronate Tolcapone Amine Glucuronide
   Tolcapone Amine Glucuronide [extracellular space] -> Tolcapone Amine Glucuronide [cytosol]
   Genes: 765111.3.1459_58.peg

432. beta-glucuronidase reaction product export Tolcapone Amine Derivative
   Tolcapone Amine Derivative [cytosol] -> Tolcapone Amine Derivative [extracellular space]

433. transport of D-Glucuronate Tolcapone 3-Beta-D-Glucuronide
   Tolcapone 3-Beta-D-Glucuronide [extracellular space] -> Tolcapone 3-Beta-D-Glucuronide [cytosol]
   Genes: 765111.3.1459_58.peg

434. beta-glucuronidase reaction product export Tolcapone?è
   Tolcapone [cytosol] -> Tolcapone [extracellular space]

435. beta-glucuronidase reaction product export Tempol Hydroxylamine
   Tempol Hydroxylamine [cytosol] -> Tempol Hydroxylamine [extracellular space]

436. transport of D-Glucuronate Tempol 1-O-Glucuronide And 4-O-Glucoside
   Tempol 1-O-Glucuronide And 4-O-Glucoside [extracellular space] -> Tempol 1-O-Glucuronide And 4-O-Glucoside [cytosol]
   Genes: 765111.3.1459_58.peg

437. transport of D-Glucuronate Tempol 4-O-Glucuronide
   Tempol 4-O-Glucuronide [extracellular space] -> Tempol 4-O-Glucuronide [cytosol]
   Genes: 765111.3.1459_58.peg

438. beta-glucuronidase reaction product export Tempol 4-O-Glucoside
   Tempol 4-O-Glucoside [cytosol] -> Tempol 4-O-Glucoside [extracellular space]

439. trehalose transport via PEP:Pyr PTS, EC 2.7.1.69
   Phosphoenolpyruvate [cytosol] + Trehalose [extracellular space] -> Pyruvate [cytosol] + alpha,alpha-Trehalose 6-phosphate [cytosol]
   Genes: unknown genes and HMPREF9609_RS02840
   MetaNetX MNXR5126

440. L-tryptophan reversible transport via proton symport
   H+ [extracellular space] + L-tryptophan [extracellular space] <-> H+ [cytosol] + L-tryptophan [cytosol]
   Genes: 765111.3.1160_17.peg or 765111.3.366_17.peg
   MetaNetX MNXR5145

441. transport of D-Glucuronate thiomethyl-sulphoxide-acetaminophen-glucuronide
   thiomethyl-sulphoxide-acetaminophen-glucuronide [extracellular space] -> thiomethyl-sulphoxide-acetaminophen-glucuronide [cytosol]
   Genes: 765111.3.1459_58.peg

442. L-tyrosine reversible transport via proton symport
   H+ [extracellular space] + L-tyrosine [extracellular space] <-> H+ [cytosol] + L-tyrosine [cytosol]
   Genes: 765111.3.1160_17.peg or 765111.3.366_17.peg
   MetaNetX MNXR5180

443. uracil transport in via proton symport reversible
   H+ [extracellular space] + uracil [extracellular space] <-> H+ [cytosol] + uracil [cytosol]
   Genes: HMPREF9609_RS08310 or HMPREF9609_RS02025
   MetaNetX MNXR5294

444. L-valine reversible transport via proton symport
   H+ [extracellular space] + L-valine [extracellular space] <-> H+ [cytosol] + L-valine [cytosol]
   Genes: HMPREF9609_RS09765
   MetaNetX MNXR5323

445. L-Valine Transport in via Sodium Symport
   Sodium [extracellular space] + L-valine [extracellular space] -> Sodium [cytosol] + L-valine [cytosol]
   Genes: 765111.3.356_27.peg
   MetaNetX MNXR105189

446. Transport of estriol-16-glucuronide
   16-Glucuronide-estriol [extracellular space] -> 16-Glucuronide-estriol [cytosol]
   Genes: 765111.3.1459_58.peg

447. Postulated Transport Reaction
   Riboflavin [extracellular space] <-> Riboflavin [cytosol]
   Genes: 765111.3.2244.peg
   MetaNetX MNXR104033

448. Y+Lat2 Utilized Transport
   L-arginine [extracellular space] + Ornithine [cytosol] <-> L-arginine [cytosol] + Ornithine [extracellular space]
   Genes: 765111.3.1103.peg or 765111.3.2190.peg
   MetaNetX MNXR30738

449. Major Facilitator(MFS) TCDB:2.A.1.14.6
   Chloride [extracellular space] <-> Chloride [cytosol]
   Genes: HMPREF9609_RS08530 or HMPREF9609_RS04125 or WP_002515888.1 or WP_002519742.1
   MetaNetX MNXR1218

450. Major Facilitator (Mfs) Tcdb:2.A.18.8.1
   H+ [extracellular space] + L-serine [extracellular space] -> H+ [cytosol] + L-serine [cytosol]

451. Major Facilitator (Mfs) Tcdb:2.A.1.44.1
   L-serine [extracellular space] <-> L-serine [cytosol]
   Genes: 765111.3.1705_12.peg
   MetaNetX MNXR104354

452. Copper transport via ABC system, EC 3.6.3.4
   ATP [cytosol] + Cu2+ [extracellular space] + H2O [cytosol] -> ADP [cytosol] + Cu2+ [cytosol] + H+ [cytosol] + phosphate [cytosol]
   Genes: HMPREF9609_RS08470 or HMPREF9609_RS01745
   MetaNetX MNXR19990

453. Copper export via ATPase, EC 3.6.3, 3.6.3.4
   ATP [cytosol] + Cu2+ [cytosol] + H2O [cytosol] -> ADP [cytosol] + Cu2+ [extracellular space] + H+ [cytosol] + phosphate [cytosol]
   Genes: HMPREF9609_RS08470 or HMPREF9609_RS01745
   MetaNetX MNXR19990

454. transport of D-Glucuronate Hesperetin 3-O-Glucuronide (Aglycone Of Hesperidin)
   Hesperetin 3-O-Glucuronide (Aglycone Of Hesperidin) [extracellular space] -> Hesperetin 3-O-Glucuronide (Aglycone Of Hesperidin) [cytosol]
   Genes: 765111.3.1459_58.peg

455. beta-glucuronidase reaction product export Hesperetin 3-O-Glucuronide (Aglycone Of Hesperidin)
   Hesperetin 3-O-Glucuronide (Aglycone Of Hesperidin) [cytosol] -> Hesperetin 3-O-Glucuronide (Aglycone Of Hesperidin) [extracellular space]

456. transport of D-Glucuronate Hesperetin 7-O-Glucuronide (Aglycone Of Hesperidin)
   Hesperetin 7-O-Glucuronide (Aglycone Of Hesperidin) [extracellular space] -> Hesperetin 7-O-Glucuronide (Aglycone Of Hesperidin) [cytosol]
   Genes: 765111.3.1459_58.peg

457. beta-glucuronidase reaction product export Hesperetin 7-O-Glucuronide (Aglycone Of Hesperidin)
   Hesperetin 7-O-Glucuronide (Aglycone Of Hesperidin) [cytosol] -> Hesperetin 7-O-Glucuronide (Aglycone Of Hesperidin) [extracellular space]

458. magnesium transport via ABC system, EC 3.6.3.2
   ATP [cytosol] + H2O [cytosol] + magnesium [extracellular space] -> ADP [cytosol] + H+ [cytosol] + magnesium [cytosol] + phosphate [cytosol]
   MetaNetX MNXR3513

459. magnesium transport in/out via permease (no H+)
   magnesium [cytosol] <-> magnesium [extracellular space]
   Genes: (WP_002525113.1 or WP_002515179.1) or HMPREF9609_RS10575
   MetaNetX MNXR3516

460. D-ribose transport out via ABC system
   ATP [cytosol] + H2O [cytosol] + D-ribose [cytosol] -> ADP [cytosol] + H+ [cytosol] + phosphate [cytosol] + D-ribose [extracellular space]
   Genes: HMPREF9609_RS04425 and HMPREF9609_RS04435 and HMPREF9609_RS04415 and HMPREF9609_RS04430
   MetaNetX MNXR69860

461. D-ribose transport via ABC system, EC 3.6.3.17
   ATP [cytosol] + H2O [cytosol] + D-ribose [extracellular space] -> ADP [cytosol] + H+ [cytosol] + phosphate [cytosol] + D-ribose [cytosol]
   Genes: HMPREF9609_RS04425 and HMPREF9609_RS04435 and HMPREF9609_RS04415 and HMPREF9609_RS04430
   MetaNetX MNXR69860

462. transport of D-Glucuronate N-(2-Methyl-3-Chloro-5-Hydroxyphenyl)-Anthranilic Acid
   N-(2-Methyl-3-Chloro-5-Hydroxyphenyl)-Anthranilic Acid [extracellular space] -> N-(2-Methyl-3-Chloro-5-Hydroxyphenyl)-Anthranilic Acid [cytosol]
   Genes: 765111.3.1459_58.peg

463. beta-glucuronidase reaction product export N-(2-Methyl-3-Chloro-5-Hydroxyphenyl)-Anthranilic Acid
   N-(2-Methyl-3-Chloro-5-Hydroxyphenyl)-Anthranilic Acid [cytosol] -> N-(2-Methyl-3-Chloro-5-Hydroxyphenyl)-Anthranilic Acid [extracellular space]

Subsystem: Transport, extracellular